Cyanoamino acid metabolism - Flagellimonas sp. HMM57
KEGG pathway flg00460
Organism: Flagellimonas sp. HMM57 (Prokaryotes > Bacteria > Bacteroidota > Flagellimonas)
The steps and any description are KEGG's general ones. This genome's genes are matched to them by orthology.
Class: Metabolism > Metabolism of other amino acids

Reactions:
  alpha-Aminopropiononitrile => Alanine. alpha-Aminopropiononitrile + 2 H2O <=> Alanine + Ammonia (R03542, EC 3.5.5.1). Catalysed by nitrilase: LV716_10190.
  gamma-Amino-gamma-cyanobutanoate => Glutamate. gamma-Amino-gamma-cyanobutanoate + 2 H2O <=> Glutamate + Ammonia (R01887, EC 3.5.5.1). Catalysed by nitrilase: LV716_10190.
  L-Asparagine => L-Aspartate. L-Asparagine + H2O <=> L-Aspartate + Ammonia (R00485, EC 3.5.1.1). Catalysed by L-asparaginase: LV716_04375.
  3-Cyano-L-alanine => gamma-Glutamyl-beta-cyanoalanine. 3-Cyano-L-alanine + L-Glutamate <=> gamma-Glutamyl-beta-cyanoalanine + H2O (R03970, EC 2.3.2.2). Catalysed by gamma-glutamyltranspeptidase / glutathione hydrolase: ggt (LV716_00045), ggt (LV716_15995).
  3-Aminopropiononitrile => gamma-Glutamyl-beta-aminopropiononitrile. 3-Aminopropiononitrile + L-Glutamate <=> gamma-Glutamyl-beta-aminopropiononitrile + H2O (R03971, EC 2.3.2.2). Catalysed by gamma-glutamyltranspeptidase / glutathione hydrolase: ggt.
  Dhurrin => (S)-4-Hydroxymandelonitrile. Dhurrin + H2O <=> (S)-4-Hydroxymandelonitrile + beta-D-Glucose (R10035, EC 3.2.1.21). Catalysed by beta-glucosidase: LV716_03130, LV716_05340, bglX (LV716_05445), LV716_10900, LV716_10905, LV716_11135, bglX (LV716_13185).
  Glycine <=> L-Serine. 5,10-Methylenetetrahydrofolate + Glycine + H2O <=> Tetrahydrofolate + L-Serine (R00945, EC 2.1.2.1). Catalysed by glycine hydroxymethyltransferase: LV716_15350.
  Prunasin => Mandelonitrile. Prunasin + H2O <=> Mandelonitrile + D-Glucose (R02558, EC 3.2.1.21). Catalysed by beta-glucosidase: LV716_03130, LV716_05340, bglX, LV716_10900, LV716_10905, LV716_11135.
  Amygdalin => Prunasin. Prunasin + D-Glucose <=> Amygdalin + H2O (R02985, EC 3.2.1.21). Catalysed by beta-glucosidase: LV716_03130, LV716_05340, bglX, LV716_10900, LV716_10905, LV716_11135.
  Lotaustralin => (2R)-2-Hydroxy-2-methylbutanenitrile. Lotaustralin + H2O <=> (2R)-2-Hydroxy-2-methylbutanenitrile + beta-D-Glucose (R10039, EC 3.2.1.21). Catalysed by beta-glucosidase: LV716_03130, LV716_05340, bglX, LV716_10900, LV716_10905, LV716_11135.
  Linamarin => Acetone cyanohydrin. Linamarin + H2O <=> Acetone cyanohydrin + beta-D-Glucose (R10040, EC 3.2.1.21). Catalysed by beta-glucosidase: LV716_03130, LV716_05340, bglX, LV716_10900, LV716_10905, LV716_11135.
